Metabolic pathways - Flavobacterium capsici (part 4 of 5)
KEGG pathway fcj01100
Organism: Flavobacterium capsici (Prokaryotes > Bacteria > Bacteroidota > Flavobacterium)
Projected from a reference pathway through KEGG orthologs, so not all of it need apply to this organism.
Only part of this genome's gene assignments is listed here.

[Further reactions]
Ammonia <=> L-Glutamine. ATP + L-Glutamate + Ammonia <=> ADP + Orthophosphate + L-Glutamine (R00253, EC 6.3.1.2). Catalysed by glutamine synthetase: RN605_01015.
Chorismate <=> Anthranilate. Chorismate + Ammonia <=> Anthranilate + Pyruvate + H2O (R00985, EC 4.1.3.27). Catalysed by anthranilate synthase component II: RN605_00570.
Chorismate <=> Anthranilate. Chorismate + L-Glutamine <=> Anthranilate + Pyruvate + L-Glutamate (R00986, EC 4.1.3.27). Catalysed by anthranilate synthase component II: RN605_00570.
(2R)-3-Sulfolactate <=> 3-Sulfopyruvate. (2R)-3-Sulfolactate + NAD+ <=> 3-Sulfopyruvate + NADH + H+ (R07136, EC 1.1.1.37). Catalysed by malate dehydrogenase: mdh.
D-Glucuronate <=> D-Fructuronate (R01482, EC 5.3.1.12). Catalysed by glucuronate isomerase: uxaC.
1-Dephospho-KDO2-lipid A <=> 1-PEtN-KDO2-lipid A. Phosphatidylethanolamine + 1-Dephospho-KDO2-lipid A <=> Diacylglycerol + 1-PEtN-KDO2-lipid A (R12202, EC 2.7.8.43). Catalysed by lipid A ethanolaminephosphotransferase: eptA (RN605_02445).
L-Serine <=> Pyruvate. L-Serine <=> Pyruvate + Ammonia (R00220, EC 4.3.1.17). Catalysed by L-serine dehydratase: RN605_00510.
3-Aminopropanal <=> beta-Alanine. 3-Aminopropanal + NAD+ + H2O <=> beta-Alanine + NADH + H+ (R00904, EC 1.2.1.3). Catalysed by aldehyde dehydrogenase (NAD+): RN605_04600, RN605_11775.
8-Amino-7-(carboxyamino)nonanoate <=> Dethiobiotin. 8-Amino-7-(carboxyamino)nonanoate + ATP <=> Dethiobiotin + ADP + Orthophosphate (R12934, EC 6.3.3.3). Catalysed by dethiobiotin synthetase: bioD.
L-Glutamate + L-Cysteine <=> gamma-L-Glutamyl-L-cysteine. ATP + L-Glutamate + L-Cysteine <=> ADP + Orthophosphate + gamma-L-Glutamyl-L-cysteine (R00894, EC 6.3.2.2). Catalysed by glutamate---cysteine ligase / carboxylate-amine ligase: RN605_02350.
UDP-2-acetamido-2-deoxy-alpha-D-ribo-hex-3-uluronate <=> UDP-2-acetamido-3-amino-2,3-dideoxy-alpha-D-glucuronate. UDP-2-acetamido-2-deoxy-alpha-D-ribo-hex-3-uluronate + L-Glutamate <=> UDP-2-acetamido-3-amino-2,3-dideoxy-alpha-D-glucuronate + 2-Oxoglutarate (R10141, EC 2.6.1.98). Catalysed by UDP-2-acetamido-2-deoxy-ribo-hexuluronate aminotransferase: RN605_08000.
N4-Acetylaminobutanal <=> 4-Acetamidobutanoate. N4-Acetylaminobutanal + NAD+ + H2O <=> 4-Acetamidobutanoate + NADH + H+ (R05050, EC 1.2.1.3). Catalysed by aldehyde dehydrogenase (NAD+): RN605_04600, RN605_11775.
(S)-Malate <=> Pyruvate + CO2. (S)-Malate + NADP+ <=> Pyruvate + CO2 + NADPH + H+ (R00216, EC 1.1.1.40). Catalysed by malate dehydrogenase (oxaloacetate-decarboxylating)(NADP+): RN605_08545.
UDP-alpha-D-galactose <=> UDP-glucose. UDP-glucose <=> UDP-alpha-D-galactose (R00291, EC 5.1.3.2). Catalysed by UDP-glucose 4-epimerase: galE (RN605_07990).
1-Acyl-sn-glycerol 3-phosphate <=> Phosphatidate. Phosphatidate + CoA <=> 1-Acyl-sn-glycerol 3-phosphate + Acyl-CoA (R02241, EC 2.3.1.51). Catalysed by 1-acyl-sn-glycerol-3-phosphate acyltransferase: RN605_10445, RN605_10470.
2,5-Dioxopentanoate <=> 2-Oxoglutarate. 2,5-Dioxopentanoate + NADP+ + H2O <=> 2-Oxoglutarate + NADPH + H+ (R00264, EC 1.2.1.3). Catalysed by aldehyde dehydrogenase (NAD+): RN605_04600, RN605_11775.
Canthaxanthin <=> Phoenicoxanthin. Canthaxanthin + 2 Reduced ferredoxin + H+ + Oxygen <=> Phoenicoxanthin + 2 Oxidized ferredoxin + H2O (R07568, EC 1.14.15.24). Catalysed by beta-carotene 3-hydroxylase: RN605_05665.
Phoenicoxanthin <=> Astaxanthin. Phoenicoxanthin + 2 Reduced ferredoxin + H+ + Oxygen <=> Astaxanthin + 2 Oxidized ferredoxin + H2O (R07572, EC 1.14.15.24). Catalysed by beta-carotene 3-hydroxylase: RN605_05665.
1,6-Anhydro-N-acetyl-beta-muramate <=> N-Acetylmuramic acid 6-phosphate. ATP + 1,6-Anhydro-N-acetyl-beta-muramate + H2O <=> ADP + N-Acetylmuramic acid 6-phosphate (R12755, EC 2.7.1.170). Catalysed by anhydro-N-acetylmuramic acid kinase: RN605_12370.
dTDP-4-oxo-6-deoxy-D-glucose <=> dTDP-4-amino-4,6-dideoxy-D-galactose. dTDP-4-amino-4,6-dideoxy-D-galactose + 2-Oxoglutarate <=> dTDP-4-oxo-6-deoxy-D-glucose + L-Glutamate (R04438, EC 2.6.1.59). Catalysed by dTDP-4-amino-4,6-dideoxygalactose transaminase: rffA (RN605_13790).
Prephenate <=> 3-(4-Hydroxyphenyl)pyruvate. Prephenate + NAD+ <=> 3-(4-Hydroxyphenyl)pyruvate + CO2 + NADH + H+ (R01728, EC 1.3.1.12). Catalysed by prephenate dehydrogenase: RN605_12120.
alpha-D-Glucose 6-phosphate <=> D-Glucose 1-phosphate. D-Glucose 1-phosphate <=> alpha-D-Glucose 6-phosphate (R00959, EC 5.4.2.2). Catalysed by phosphoglucomutase: RN605_06685.
L-Arogenate <=> L-Phenylalanine. L-Arogenate <=> L-Phenylalanine + H2O + CO2 (R00691, EC 4.2.1.51). Catalysed by prephenate dehydratase: RN605_12110.
L-Glutamate 5-semialdehyde <=> L-Glutamate. L-Glutamate 5-semialdehyde + NADP+ + H2O <=> L-Glutamate + NADPH + H+ (R13148, EC 1.2.1.88). Catalysed by 1-pyrroline-5-carboxylate dehydrogenase: pruA (RN605_07910).
D-Glucose 1-phosphate <=> D-Glucose 6-phosphate (R08639, EC 5.4.2.2). Catalysed by phosphoglucomutase: RN605_06685.
UDP-N-acetyl-alpha-D-glucosamine <=> UDP-N-acetyl-D-mannosamine (R00420, EC 5.1.3.14). Catalysed by UDP-N-acetylglucosamine 2-epimerase (non-hydrolysing): wecB (RN605_10275).
Hexadecanoic acid <=> Palmitoyl-CoA. ATP + Hexadecanoic acid + CoA <=> AMP + Palmitoyl-CoA + Diphosphate (R01280, EC 6.2.1.3). Catalysed by long-chain-fatty-acid---CoA ligase: RN605_01660.
Ubiquinone + NADH + H+ => Ubiquinol + NAD+. Ubiquinone + NADH + H+ + 4 H+ <=> Ubiquinol + NAD+ + 4 H+ (R11945, EC 7.1.1.2). Catalysed by NADH-quinone oxidoreductase subunit A: ndhC (RN605_11150); NADH-quinone oxidoreductase subunit B: RN605_11145; NADH-quinone oxidoreductase subunit C: RN605_11140; NADH-quinone oxidoreductase subunit D: nuoD (RN605_11135); NADH-quinone oxidoreductase subunit E: RN605_11130; NADH-quinone oxidoreductase subunit F: nuoF (RN605_11125); NADH-quinone oxidoreductase subunit G: RN605_11120; NADH-quinone oxidoreductase subunit H: nuoH (RN605_11115); NADH-quinone oxidoreductase subunit I: RN605_11110; NADH-quinone oxidoreductase subunit J: RN605_11105; NADH-quinone oxidoreductase subunit K: nuoK (RN605_11100); NADH-quinone oxidoreductase subunit L: nuoL (RN605_11095); NADH-quinone oxidoreductase subunit M: RN605_11090; NADH-quinone oxidoreductase subunit N: RN605_11085.
D-Ribose 5-phosphate <=> 5-Phospho-alpha-D-ribose 1-diphosphate. ATP + D-Ribose 5-phosphate <=> AMP + 5-Phospho-alpha-D-ribose 1-diphosphate (R01049, EC 2.7.6.1). Catalysed by ribose-phosphate pyrophosphokinase: RN605_11005.
2-Oxoadipate <=> Glutaryl-CoA. 2-Oxoadipate + CoA + NAD+ <=> Glutaryl-CoA + CO2 + NADH + H+ (R01933, EC 1.2.1.-). Catalysed by dihydrolipoyl dehydrogenase: lpdA; 2-oxoglutarate dehydrogenase E2 component (dihydrolipoamide succinyltransferase): RN605_06365, RN605_07190, odhB.
Malonyl-[acyl-carrier protein] + Hexadecanoyl-[acp] <=> 3-Oxostearoyl-[acp]. Hexadecanoyl-[acp] + Malonyl-[acyl-carrier protein] <=> 3-Oxostearoyl-[acp] + Acyl-carrier protein + CO2 (R07762, EC 2.3.1.179). Catalysed by 3-oxoacyl-[acyl-carrier-protein] synthase II: fabF.
3-Oxostearoyl-[acp] <=> (3R)-3-Hydroxyoctadecanoyl-[acyl-carrier protein]. 3-Oxostearoyl-[acp] + NADPH + H+ <=> (3R)-3-Hydroxyoctadecanoyl-[acyl-carrier protein] + NADP+ (R07763, EC 1.1.1.100). Catalysed by 3-oxoacyl-[acyl-carrier protein] reductase: fabG.
(2E)-Octadecenoyl-[acp] <=> Octadecanoyl-[acyl-carrier protein]. (2E)-Octadecenoyl-[acp] + NADH + H+ <=> Octadecanoyl-[acyl-carrier protein] + NAD+ (R07765, EC 1.3.1.9). Catalysed by enoyl-[acyl-carrier protein] reductase II: RN605_12920.
Links beta-Carotene and Zeaxanthin. beta-Carotene + 4 Reduced ferredoxin + 2 H+ + 2 Oxygen <=> Zeaxanthin + 4 Oxidized ferredoxin + 2 H2O (R09747, EC 1.14.15.24). Catalysed by beta-carotene 3-hydroxylase: RN605_05665.
Acyl-carrier protein <=> Pantetheine 4'-phosphate. Acyl-carrier protein + H2O <=> Pantetheine 4'-phosphate + Apo-[acyl-carrier protein] (R01623, EC 3.1.4.14). Catalysed by acyl carrier protein phosphodiesterase: RN605_00925.
Hexadecanoyl-[acp] <=> Hexadecenoyl-[acyl-carrier protein]. Hexadecanoyl-[acp] + 2 Reduced ferredoxin + Oxygen + 2 H+ <=> Hexadecenoyl-[acyl-carrier protein] + 2 Oxidized ferredoxin + 2 H2O (R08161, EC 1.14.19.2). Catalysed by acyl-[acyl-carrier protein] desaturase: RN605_10475.
Acetoacetyl-CoA <=> Acetoacetate. Succinyl-CoA + Acetoacetate <=> Succinate + Acetoacetyl-CoA (R00410, EC 2.8.3.5). Catalysed by 3-oxoacid CoA-transferase subunit A: RN605_10585; 3-oxoacid CoA-transferase subunit B: RN605_10580.
Acetoacetyl-CoA <=> (S)-3-Hydroxybutanoyl-CoA. (S)-3-Hydroxybutanoyl-CoA + NADP+ <=> Acetoacetyl-CoA + NADPH + H+ (R01976, EC 1.1.1.157). Catalysed by 3-hydroxybutyryl-CoA dehydrogenase: RN605_03050, RN605_07220.
Crotonoyl-CoA <=> Butanoyl-CoA. Butanoyl-CoA + NAD+ <=> Crotonoyl-CoA + NADH + H+ (R01171, EC 1.3.1.44). Catalysed by enoyl-[acyl-carrier protein] reductase / trans-2-enoyl-CoA reductase (NAD+): RN605_03120.
Propanoyl-CoA <=> 2-Methylacetoacetyl-CoA. Propanoyl-CoA + Acetyl-CoA <=> CoA + 2-Methylacetoacetyl-CoA (R00927, EC 2.3.1.16). Catalysed by acetyl-CoA acyltransferase: RN605_01625.
L-Glutamate <=> L-Glutamine. L-Glutamine + H2O <=> L-Glutamate + Ammonia (R00256, EC 6.3.5.5). Catalysed by carbamoyl-phosphate synthase large subunit: carB; carbamoyl-phosphate synthase small subunit: carA.
2-Oxoglutaramate <=> 2-Oxoglutarate. 2-Oxoglutaramate + H2O <=> 2-Oxoglutarate + Ammonia (R00269, EC 3.5.1.3). Catalysed by omega-amidase: RN605_09635.
L-Glutamate <=> D-Glutamate (R00260, EC 5.1.1.3). Catalysed by glutamate racemase: murI (RN605_08405).
L-Glutamate <=> (S)-1-Pyrroline-5-carboxylate. (S)-1-Pyrroline-5-carboxylate + NAD+ + 2 H2O <=> L-Glutamate + NADH + H+ (R00707, EC 1.2.1.88). Catalysed by 1-pyrroline-5-carboxylate dehydrogenase: pruA.
2-Oxoglutarate <=> L-Glutamate. L-Glutamate + NAD+ + H2O <=> 2-Oxoglutarate + Ammonia + NADH + H+ (R00243, EC 1.4.1.3). Catalysed by glutamate dehydrogenase (NAD(P)+): RN605_04000.
(4R)-4-Hydroxy-2-oxoglutarate <=> L-erythro-4-Hydroxyglutamate. L-erythro-4-Hydroxyglutamate + 2-Oxoglutarate <=> (4R)-4-Hydroxy-2-oxoglutarate + L-Glutamate (R05052, EC 2.6.1.1). Catalysed by aspartate aminotransferase: RN605_03525, RN605_07930.
L-erythro-4-Hydroxyglutamate <=> L-1-Pyrroline-3-hydroxy-5-carboxylate. L-1-Pyrroline-3-hydroxy-5-carboxylate + NAD+ + 2 H2O <=> L-erythro-4-Hydroxyglutamate + NADH + H+ (R04444, EC 1.2.1.88). Catalysed by 1-pyrroline-5-carboxylate dehydrogenase: pruA.
L-erythro-4-Hydroxyglutamate <=> L-1-Pyrroline-3-hydroxy-5-carboxylate. L-1-Pyrroline-3-hydroxy-5-carboxylate + NADP+ + 2 H2O <=> L-erythro-4-Hydroxyglutamate + NADPH + H+ (R04445, EC 1.2.1.88). Catalysed by 1-pyrroline-5-carboxylate dehydrogenase: pruA.
L-erythro-4-Hydroxyglutamate <=> L-4-Hydroxyglutamate semialdehyde. L-erythro-4-Hydroxyglutamate + NADH + H+ <=> L-4-Hydroxyglutamate semialdehyde + NAD+ + H2O (R05051, EC 1.2.1.88). Catalysed by 1-pyrroline-5-carboxylate dehydrogenase: pruA.
Glycine <=> L-2-Amino-3-oxobutanoic acid. Acetyl-CoA + Glycine <=> CoA + L-2-Amino-3-oxobutanoic acid (R00371, EC 2.3.1.29). Catalysed by glycine C-acetyltransferase: RN605_03315, kbl (RN605_09560).
Glycine <=> L-Threonine. L-Threonine <=> Glycine + Acetaldehyde (R00751, EC 4.1.2.48). Catalysed by threonine aldolase: RN605_02935.
alpha-Aminopropiononitrile <=> Alanine. alpha-Aminopropiononitrile + 2 H2O <=> Alanine + Ammonia (R03542, EC 3.5.5.1). Catalysed by nitrilase: RN605_01215.
gamma-Amino-gamma-cyanobutanoate <=> Glutamate. gamma-Amino-gamma-cyanobutanoate + 2 H2O <=> Glutamate + Ammonia (R01887, EC 3.5.5.1). Catalysed by nitrilase: RN605_01215.
Acetate <=> Acetyl adenylate. ATP + Acetate <=> Diphosphate + Acetyl adenylate (R00316, EC 6.2.1.1). Catalysed by acetyl-CoA synthetase: acs.
Acetyl adenylate <=> Acetyl-CoA. Acetyl adenylate + CoA <=> AMP + Acetyl-CoA (R00236, EC 6.2.1.1). Catalysed by acetyl-CoA synthetase: acs.
Acetaldehyde <=> Acetate. Acetaldehyde + NAD+ + H2O <=> Acetate + NADH + H+ (R00710, EC 1.2.1.3). Catalysed by aldehyde dehydrogenase (NAD+): RN605_04600, RN605_11775.
alpha-D-Ribose 1,2-cyclic phosphate 5-phosphate <=> D-Ribose 1,5-bisphosphate. alpha-D-Ribose 1,2-cyclic phosphate 5-phosphate + H2O <=> D-Ribose 1,5-bisphosphate (R10205, EC 3.1.4.55). Catalysed by phosphoribosyl 1,2-cyclic phosphate phosphodiesterase: RN605_01995.
Pyruvate <=> Acetyl-CoA. Pyruvate + CoA + NAD+ <=> Acetyl-CoA + CO2 + NADH + H+ (R00209, EC 1.2.1.104). Catalysed by pyruvate dehydrogenase E1 component subunit alpha: pdhA (RN605_12355); pyruvate dehydrogenase E1 component subunit beta: RN605_11995; dihydrolipoyl dehydrogenase: lpdA; pyruvate dehydrogenase E2 component (dihydrolipoyllysine-residue acetyltransferase): RN605_12360.
L-Cysteate <=> 3-Sulfopyruvate. L-Cysteate + 2-Oxoglutarate <=> 3-Sulfopyruvate + L-Glutamate (R02433, EC 2.6.1.1). Catalysed by aspartate aminotransferase: RN605_03525, RN605_07930.
D-Alanine <=> D-Alanyl-D-alanine. ATP + 2 D-Alanine <=> ADP + Orthophosphate + D-Alanyl-D-alanine (R01150, EC 6.3.2.4). Catalysed by D-alanine-D-alanine ligase: RN605_01710.
3-Sulfinylpyruvate <=> 3-Sulfino-L-alanine. 3-Sulfino-L-alanine + 2-Oxoglutarate <=> 3-Sulfinylpyruvate + L-Glutamate (R02619, EC 2.6.1.1). Catalysed by aspartate aminotransferase: RN605_03525, RN605_07930.
L-Cysteine + [Enzyme]-cysteine <=> [Enzyme]-S-sulfanylcysteine. [Enzyme]-cysteine + L-Cysteine <=> [Enzyme]-S-sulfanylcysteine + L-Alanine (R07460, EC 2.8.1.7). Catalysed by cysteine desulfurase: RN605_03490.
Mercaptopyruvate <=> L-Cysteine. L-Cysteine + 2-Oxoglutarate <=> Mercaptopyruvate + Glutamate (R00896, EC 2.6.1.1). Catalysed by aspartate aminotransferase: RN605_03525, RN605_07930.
Phosphoenolpyruvate <=> Pyruvate. Nucleoside triphosphate + Pyruvate <=> NDP + Phosphoenolpyruvate (R02320, EC 2.7.1.40). Catalysed by pyruvate kinase: pyk.
Oxaloacetate <=> L-Aspartate. L-Aspartate + H2O + Oxygen <=> Oxaloacetate + Ammonia + Hydrogen peroxide (R00357, EC 1.4.3.16). Catalysed by L-aspartate oxidase: nadB.
2-Oxoglutarate <=> Succinyl-CoA. 2-Oxoglutarate + CoA + NAD+ <=> Succinyl-CoA + CO2 + NADH + H+ (R08549, EC 1.2.1.105). Catalysed by 2-oxoglutarate dehydrogenase E1 component: RN605_11210; dihydrolipoyl dehydrogenase: lpdA; 2-oxoglutarate dehydrogenase E2 component (dihydrolipoamide succinyltransferase): RN605_06365, RN605_07190, odhB.
(S)-Methylmalonate semialdehyde <=> Methylmalonate. (S)-Methylmalonate semialdehyde + NAD+ + H2O <=> Methylmalonate + NADH + H+ (R03869, EC 1.2.1.3). Catalysed by aldehyde dehydrogenase (NAD+): RN605_04600, RN605_11775.
Phenylpyruvate <=> 2-Hydroxyphenylacetate. Phenylpyruvate + Oxygen <=> 2-Hydroxyphenylacetate + CO2 (R01372, EC 1.13.11.27). Catalysed by 4-hydroxyphenylpyruvate dioxygenase: hppD.
2,5-Dihydroxybenzoate <=> Maleylpyruvate. 2,5-Dihydroxybenzoate + Oxygen <=> Maleylpyruvate (R02656, EC 1.13.11.4). Catalysed by gentisate 1,2-dioxygenase: RN605_01210.
L-Phenylalanine <=> 2-Phenylacetamide. L-Phenylalanine + Oxygen <=> 2-Phenylacetamide + CO2 (R00698, EC 1.11.1.21). Catalysed by catalase-peroxidase: katG (RN605_02850).
Mandelonitrile <=> Prunasin. Prunasin + H2O <=> Mandelonitrile + D-Glucose (R02558, EC 3.2.1.21). Catalysed by beta-glucosidase: bglX (RN605_01960).
Prunasin <=> Amygdalin. Prunasin + D-Glucose <=> Amygdalin + H2O (R02985, EC 3.2.1.21). Catalysed by beta-glucosidase: bglX.
Quercetin <=> Isoquercitrin. Isoquercitrin + H2O <=> Quercetin + beta-D-Glucose (R13065, EC 3.2.1.21). Catalysed by beta-glucosidase: bglX.
4-Coumaryl alcohol <=> p-Hydroxyphenyl lignin (R04007, EC 1.11.1.21). Catalysed by catalase-peroxidase: katG.
Coniferyl alcohol <=> Guaiacyl lignin (R02596, EC 1.11.1.21). Catalysed by catalase-peroxidase: katG.
Sinapyl alcohol <=> Syringyl lignin (R03919, EC 1.11.1.21). Catalysed by catalase-peroxidase: katG.
Itaconate <=> Itaconyl-CoA. ATP + Itaconate + CoA <=> ADP + Orthophosphate + Itaconyl-CoA (R02404, EC 6.2.1.5). Catalysed by succinyl-CoA synthetase alpha subunit: sucD; succinyl-CoA synthetase beta subunit: sucC.
Glycerone phosphate <=> Methylglyoxal. Glycerone phosphate <=> Methylglyoxal + Orthophosphate (R01016, EC 4.2.3.3). Catalysed by methylglyoxal synthase: RN605_00660.
GTP <=> Guanosine 3'-diphosphate 5'-triphosphate. ATP + GTP <=> AMP + Guanosine 3'-diphosphate 5'-triphosphate (R00429, EC 2.7.6.5). Catalysed by GTP diphosphokinase / guanosine-3',5'-bis(diphosphate) 3'-diphosphatase: RN605_05475; GTP pyrophosphokinase: RN605_04850.
Guanosine 3'-diphosphate 5'-triphosphate <=> Guanosine 3',5'-bis(diphosphate). Guanosine 3'-diphosphate 5'-triphosphate + H2O <=> Guanosine 3',5'-bis(diphosphate) + Orthophosphate (R03409, EC 3.6.1.11, 3.6.1.40). Catalysed by exopolyphosphatase / guanosine-5'-triphosphate,3'-diphosphate pyrophosphatase: RN605_03650.
Guanosine 3',5'-bis(diphosphate) <=> GDP. Guanosine 3',5'-bis(diphosphate) + H2O <=> GDP + Diphosphate (R00336, EC 3.1.7.2). Catalysed by GTP diphosphokinase / guanosine-3',5'-bis(diphosphate) 3'-diphosphatase: RN605_05475.
GDP <=> GTP. GTP + Pyruvate <=> GDP + Phosphoenolpyruvate (R00430, EC 2.7.1.40). Catalysed by pyruvate kinase: pyk.
Guanine <=> GMP. GMP + Diphosphate <=> Guanine + 5-Phospho-alpha-D-ribose 1-diphosphate (R01229, EC 2.4.2.8). Catalysed by hypoxanthine phosphoribosyltransferase: hpt (RN605_12510).
Xanthine <=> Xanthosine 5'-phosphate. Xanthosine 5'-phosphate + Diphosphate <=> Xanthine + 5-Phospho-alpha-D-ribose 1-diphosphate (R02142, EC 2.4.2.8). Catalysed by hypoxanthine phosphoribosyltransferase: hpt.
Xanthosine 5'-phosphate <=> Xanthosine. Xanthosine 5'-phosphate + H2O <=> Xanthosine + Orthophosphate (R02719, EC 3.1.3.5). Catalysed by 5'-nucleotidase: RN605_03165; 5'/3'-nucleotidase: surE.
Xanthosine <=> Xanthine. Xanthosine + Orthophosphate <=> Xanthine + alpha-D-Ribose 1-phosphate (R02297, EC 2.4.2.1). Catalysed by purine-nucleoside phosphorylase: RN605_04485.
dGTP <=> dGMP. dGTP + H2O <=> dGMP + Diphosphate (R01855, EC 3.6.1.-). Catalysed by XTP/dITP diphosphohydrolase: RN605_03305.
dGTP <=> Deoxyguanosine. dGTP + H2O <=> Deoxyguanosine + Triphosphate (R01856, EC 3.1.5.1). Catalysed by dGTPase: RN605_08915.
Deoxyguanosine <=> dGMP. dGMP + H2O <=> Deoxyguanosine + Orthophosphate (R01968, EC 3.1.3.5). Catalysed by 5'-nucleotidase: RN605_03165; 5'/3'-nucleotidase: surE.
Deoxyguanosine <=> Guanine. Deoxyguanosine + Orthophosphate <=> Guanine + 2-Deoxy-D-ribose 1-phosphate (R01969, EC 2.4.2.1). Catalysed by purine-nucleoside phosphorylase: RN605_04485.
GTP <=> dGTP. GTP + Formate <=> dGTP + CO2 + H2O (R11633, EC 1.1.98.6). Catalysed by ribonucleoside-triphosphate reductase (formate): RN605_04155.
Dihydrofolate <=> Folate. Dihydrofolate + NAD+ <=> Folate + NADH + H+ (R02235, EC 1.5.1.3). Catalysed by dihydrofolate reductase: RN605_11960.
Folate <=> Tetrahydrofolate. Tetrahydrofolate + 2 NAD+ <=> Folate + 2 NADH + 2 H+ (R00937, EC 1.5.1.3). Catalysed by dihydrofolate reductase: RN605_11960.
Folinic acid <=> 5,10-Methenyltetrahydrofolate. ATP + Folinic acid + H+ <=> ADP + Orthophosphate + 5,10-Methenyltetrahydrofolate (R02301, EC 6.3.3.2). Catalysed by 5-formyltetrahydrofolate cyclo-ligase: RN605_09410.
Tetrahydrofolate <=> 10-Formyltetrahydrofolate. L-Methionyl-tRNA + 10-Formyltetrahydrofolate <=> Tetrahydrofolate + N-Formylmethionyl-tRNA (R03940, EC 2.1.2.9). Catalysed by methionyl-tRNA formyltransferase: fmt (RN605_06800).
Tetrahydrofolate <=> 5,10-Methenyltetrahydrofolate. 5'-Phosphoribosylglycinamide + 5,10-Methenyltetrahydrofolate + H2O <=> 5'-Phosphoribosyl-N-formylglycinamide + Tetrahydrofolate (R04326, EC 2.1.2.2). Catalysed by phosphoribosylglycinamide formyltransferase 1: purN.
Folate <=> Tetrahydrofolate. Tetrahydrofolate + 2 NADP+ <=> Folate + 2 NADPH + 2 H+ (R00940, EC 1.5.1.3). Catalysed by dihydrofolate reductase: RN605_11960.
Dihydrofolate <=> Folate. Dihydrofolate + NADP+ <=> Folate + NADPH + H+ (R02236, EC 1.5.1.3). Catalysed by dihydrofolate reductase: RN605_11960.
L-Methionine <=> Methanethiol. O-Acetyl-L-homoserine + Methanethiol <=> L-Methionine + Acetate (R00651, EC 2.5.1.49). Catalysed by O-acetylhomoserine (thiol)-lyase: RN605_12055.
Thiosulfate <=> Sulfite. Thiosulfate + Cyanide ion <=> Sulfite + Thiocyanate (R01931, EC 2.8.1.1). Catalysed by thiosulfate sulfurtransferase: RN605_07260.
Adenosine <=> Adenine. Adenosine + Orthophosphate <=> Adenine + alpha-D-Ribose 1-phosphate (R01561, EC 2.4.2.1). Catalysed by purine-nucleoside phosphorylase: RN605_04485.
dATP <=> dADP. dATP + Pyruvate <=> dADP + Phosphoenolpyruvate (R01138, EC 2.7.1.40). Catalysed by pyruvate kinase: pyk.
dADP <=> dAMP. ATP + dAMP <=> ADP + dADP (R01547, EC 2.7.4.3). Catalysed by adenylate kinase: RN605_12515.
dAMP <=> Deoxyadenosine. dAMP + H2O <=> Deoxyadenosine + Orthophosphate (R02088, EC 3.1.3.5). Catalysed by 5'-nucleotidase: RN605_03165; 5'/3'-nucleotidase: surE.
Deoxyadenosine <=> Adenine. Deoxyadenosine + Orthophosphate <=> Adenine + 2-Deoxy-D-ribose 1-phosphate (R02557, EC 2.4.2.1). Catalysed by purine-nucleoside phosphorylase: RN605_04485.
dAMP <=> Deoxyadenosine. ATP + Deoxyadenosine <=> ADP + dAMP (R02089, EC 2.7.1.76). Catalysed by deoxyadenosine/deoxycytidine kinase: RN605_12030.
ATP <=> dATP. ATP + Formate <=> dATP + CO2 + H2O (R11634, EC 1.1.98.6). Catalysed by ribonucleoside-triphosphate reductase (formate): RN605_04155.
L-Methionine <=> Methanethiol. L-Methionine + H2O <=> Methanethiol + Ammonia + 2-Oxobutanoate (R00654, EC 4.4.1.11). Catalysed by methionine-gamma-lyase: RN605_03900.
L-Methionine <=> L-Methionine S-oxide. L-Methionine + Thioredoxin disulfide + H2O <=> L-Methionine S-oxide + Thioredoxin (R02025, EC 1.8.4.14). Catalysed by L-methionine (R)-S-oxide reductase: RN605_07610.
Cob(I)yrinate a,c diamide <=> Adenosyl cobyrinate a,c diamide. Cob(I)yrinate a,c diamide + ATP <=> Adenosyl cobyrinate a,c diamide + Triphosphate (R05220, EC 2.5.1.17). Catalysed by cob(I)alamin adenosyltransferase: RN605_06395.
Hypoxanthine <=> Adenine. Adenine + H2O <=> Hypoxanthine + Ammonia (R01244, EC 3.5.4.2). Catalysed by adenine deaminase: ade (RN605_09040).
Hypoxanthine <=> Deoxyinosine. Deoxyinosine + Orthophosphate <=> Hypoxanthine + 2-Deoxy-D-ribose 1-phosphate (R02748, EC 2.4.2.1). Catalysed by purine-nucleoside phosphorylase: RN605_04485.
IMP <=> Hypoxanthine. IMP + Diphosphate <=> Hypoxanthine + 5-Phospho-alpha-D-ribose 1-diphosphate (R01132, EC 2.4.2.8). Catalysed by hypoxanthine phosphoribosyltransferase: hpt.
IMP <=> GMP. IMP + Ammonia + NADP+ <=> GMP + NADPH + H+ (R01134, EC 1.7.1.7). Catalysed by GMP reductase: guaC (RN605_02865).
Dimethylallyl diphosphate <=> tRNA containing 6-isopentenyladenosine. Dimethylallyl diphosphate + tRNA adenine <=> Diphosphate + tRNA containing 6-isopentenyladenosine (R01122, EC 2.5.1.75). Catalysed by tRNA dimethylallyltransferase: miaA (RN605_03070).
3-Methyl-2-oxobutanoic acid <=> L-Valine. L-Valine + H2O + NAD+ <=> 3-Methyl-2-oxobutanoic acid + Ammonia + NADH + H+ (R01434, EC 1.4.1.9). Catalysed by leucine dehydrogenase: RN605_00760.
3-Methyl-2-oxobutanoic acid <=> [Dihydrolipoyllysine-residue (2-methylpropanoyl)transferase] S-(2-methylpropanoyl)dihydrolipoyllysine. 3-Methyl-2-oxobutanoic acid + Enzyme N6-(lipoyl)lysine <=> [Dihydrolipoyllysine-residue (2-methylpropanoyl)transferase] S-(2-methylpropanoyl)dihydrolipoyllysine + CO2 (R01701, EC 1.2.4.4). Catalysed by 2-oxoisovalerate dehydrogenase E1 component: RN605_01185, RN605_07180.
2-Oxobutanoate <=> 2-(alpha-Hydroxypropyl)thiamine diphosphate. 2-Oxobutanoate + Thiamin diphosphate <=> 2-(alpha-Hydroxypropyl)thiamine diphosphate + CO2 (R10996, EC 1.2.4.4). Catalysed by 2-oxoisovalerate dehydrogenase E1 component: RN605_01185, RN605_07180.
2-(alpha-Hydroxypropyl)thiamine diphosphate <=> Enzyme N6-(S-propyldihydrolipoyl)lysine. 2-(alpha-Hydroxypropyl)thiamine diphosphate + Enzyme N6-(lipoyl)lysine <=> Enzyme N6-(S-propyldihydrolipoyl)lysine + Thiamin diphosphate (R10997, EC 1.2.4.4). Catalysed by 2-oxoisovalerate dehydrogenase E1 component: RN605_01185, RN605_07180.
(S)-3-Methyl-2-oxopentanoic acid <=> L-Isoleucine. L-Isoleucine + NAD+ + H2O <=> (S)-3-Methyl-2-oxopentanoic acid + Ammonia + NADH + H+ (R02196, EC 1.4.1.9). Catalysed by leucine dehydrogenase: RN605_00760.
(S)-3-Methyl-2-oxopentanoic acid <=> [Dihydrolipoyllysine-residue (2-methylpropanoyl)transferase] S-(2-methylbutanoyl)dihydrolipoyllysine. (S)-3-Methyl-2-oxopentanoic acid + Enzyme N6-(lipoyl)lysine <=> [Dihydrolipoyllysine-residue (2-methylpropanoyl)transferase] S-(2-methylbutanoyl)dihydrolipoyllysine + CO2 (R04225, EC 1.2.4.4). Catalysed by 2-oxoisovalerate dehydrogenase E1 component: RN605_01185, RN605_07180.
D-Fructose 1-phosphate <=> Glycerone phosphate. D-Fructose 1-phosphate <=> Glycerone phosphate + D-Glyceraldehyde (R02568, EC 4.1.2.13). Catalysed by fructose-bisphosphate aldolase, class II: fbaA.
alpha-D-Glucose <=> Dextrin. Dextrin + H2O <=> D-Glucose + Dextrin (R01791, EC 3.2.1.3). Catalysed by glucan 1,4-alpha-glucosidase: RN605_01810.
CMP <=> Cytidine. CMP + H2O <=> Cytidine + Orthophosphate (R00511, EC 3.1.3.5). Catalysed by 5'-nucleotidase: RN605_03165; 5'/3'-nucleotidase: surE.
Cytidine <=> Uridine. Cytidine + H2O <=> Uridine + Ammonia (R01878, EC 3.5.4.5). Catalysed by cytidine deaminase: cdd (RN605_12350).
CMP <=> Cytidine. ATP + Cytidine <=> ADP + CMP (R00513, EC 2.7.1.48). Catalysed by uridine kinase: udk (RN605_00435).
CMP <=> Cytidine. UTP + Cytidine <=> UDP + CMP (R00516). Catalysed by uridine kinase: udk.
CMP <=> Cytidine. GTP + Cytidine <=> GDP + CMP (R00517, EC 2.7.1.48). Catalysed by uridine kinase: udk.
CMP <=> Cytidine. dATP + Cytidine <=> dADP + CMP (R01548). Catalysed by uridine kinase: udk.
CMP <=> Cytidine. dGTP + Cytidine <=> dGDP + CMP (R02091). Catalysed by uridine kinase: udk.
CMP <=> Cytidine. dCTP + Cytidine <=> dCDP + CMP (R02371). Catalysed by uridine kinase: udk.
CMP <=> Cytidine. dUTP + Cytidine <=> dUDP + CMP (R02372). Catalysed by uridine kinase: udk.
CDP <=> CMP. ATP + CMP <=> ADP + CDP (R00512, EC 2.7.4.25). Catalysed by CMP/dCMP kinase: cmk (RN605_04895).
dUMP <=> dCMP. dCMP + H2O <=> dUMP + Ammonia (R01663, EC 3.5.4.12). Catalysed by dCMP deaminase: RN605_08975.
dUTP <=> UTP. UTP + Formate <=> dUTP + CO2 + H2O (R11635, EC 1.1.98.6). Catalysed by ribonucleoside-triphosphate reductase (formate): RN605_04155.
CTP <=> dCTP. CTP + Formate <=> dCTP + CO2 + H2O (R11636, EC 1.1.98.6). Catalysed by ribonucleoside-triphosphate reductase (formate): RN605_04155.
L-Serine <=> Dehydroalanine. L-Serine <=> Dehydroalanine + H2O (R00590, EC 4.3.1.17). Catalysed by L-serine dehydratase: RN605_00510.
L-Serine <=> L-Cysteine. L-Serine + Hydrogen sulfide <=> L-Cysteine + H2O (R00891, EC 4.2.1.22). Catalysed by cystathionine beta-synthase: RN605_02915, RN605_07085.
L-Serine <=> 5,10-Methylenetetrahydromethanopterin. L-Serine + 5,6,7,8-Tetrahydromethanopterin <=> 5,10-Methylenetetrahydromethanopterin + Glycine + H2O (R09099, EC 2.1.2.1). Catalysed by glycine hydroxymethyltransferase: glyA.
Uroporphyrinogen I <=> Coproporphyrinogen I. Uroporphyrinogen I <=> Coproporphyrinogen I + 4 CO2 (R04972, EC 4.1.1.37). Catalysed by uroporphyrinogen decarboxylase: hemE.
Heme <=> Heme O. Heme + H2O + trans,trans-Farnesyl diphosphate <=> Heme O + Diphosphate (R07411, EC 2.5.1.141). Catalysed by heme o synthase: cyoE (RN605_08505).
Heme O <=> Heme A. Heme O + H2O + 2 Acceptor <=> Heme A + 2 Reduced acceptor (R07412, EC 1.17.99.9). Catalysed by heme a synthase: RN605_13745.
Hydroxyproline <=> L-1-Pyrroline-3-hydroxy-5-carboxylate. Hydroxyproline + NAD+ <=> L-1-Pyrroline-3-hydroxy-5-carboxylate + NADH + H+ (R03291, EC 1.5.1.2). Catalysed by pyrroline-5-carboxylate reductase: proC.
Hydroxyproline <=> L-1-Pyrroline-3-hydroxy-5-carboxylate. Hydroxyproline + NADP+ <=> L-1-Pyrroline-3-hydroxy-5-carboxylate + NADPH + H+ (R03293, EC 1.5.1.2). Catalysed by pyrroline-5-carboxylate reductase: proC.
alpha-D-Ribose 1-phosphate <=> D-Ribose 5-phosphate (R01057, EC 5.4.2.2). Catalysed by phosphoglucomutase: RN605_06685.
UMP <=> Uridine. UMP + H2O <=> Uridine + Orthophosphate (R00963, EC 3.1.3.5). Catalysed by 5'-nucleotidase: RN605_03165; 5'/3'-nucleotidase: surE.
UMP <=> Uracil. UMP + Diphosphate <=> Uracil + 5-Phospho-alpha-D-ribose 1-diphosphate (R00966, EC 2.4.2.9). Catalysed by uracil phosphoribosyltransferase: upp (RN605_10300); pyrimidine operon attenuation protein / uracil phosphoribosyltransferase: RN605_05625, pyrR (RN605_06015).
UMP <=> Uridine. UTP + Uridine <=> UDP + UMP (R00967). Catalysed by uridine kinase: udk.
UMP <=> Uridine. GTP + Uridine <=> GDP + UMP (R00968, EC 2.7.1.48). Catalysed by uridine kinase: udk.
UMP <=> Uridine. ITP + Uridine <=> IDP + UMP (R00970). Catalysed by uridine kinase: udk.
UMP <=> Uridine. dGTP + Uridine <=> dGDP + UMP (R01880). Catalysed by uridine kinase: udk.
UMP <=> Uridine. dTTP + Uridine <=> dTDP + UMP (R02097). Catalysed by uridine kinase: udk.
UMP <=> Uridine. dCTP + Uridine <=> dCDP + UMP (R02327). Catalysed by uridine kinase: udk.
UMP <=> Uridine. dUTP + Uridine <=> dUDP + UMP (R02332). Catalysed by uridine kinase: udk.
Thiamin diphosphate <=> Thiamin monophosphate. Thiamin diphosphate + H2O <=> Thiamin monophosphate + Orthophosphate (R00615, EC 3.6.1.-). Catalysed by ribosome biogenesis GTPase / thiamine phosphate phosphatase: rsgA.
Thiamin diphosphate <=> Thiamin triphosphate. Thiamin diphosphate + ADP <=> Thiamin triphosphate + AMP (R11319, EC 2.7.4.3). Catalysed by adenylate kinase: RN605_12515.
2-Polyprenyl-6-methoxy-1,4-benzoquinone <=> 2-Polyprenyl-3-methyl-6-methoxy-1,4-benzoquinone. 2-Polyprenyl-6-methoxy-1,4-benzoquinone + S-Adenosyl-L-methionine <=> 2-Polyprenyl-3-methyl-6-methoxy-1,4-benzoquinone + S-Adenosyl-L-homocysteine (R08774). Catalysed by demethylmenaquinone methyltransferase / 2-methoxy-6-polyprenyl-1,4-benzoquinol methylase: ubiE.
